brain_model (sysbiolux/ISB705MetabolicNetworkModeling): NAD metabolism
Organism: Homo sapiens
12 reactions and 21 genes.

- NAD + ATP → Hydrogen Ion + NADP + ADP in the cytosol. NAD Kinase (EC 2.7.1.23), encoded by NADK.
- Hydrogen Ion + Niacinamide + Phosphoribosyl pyrophosphate → Pyrophosphate + Nicotinamide ribotide in the cytosol. Nicotinamide Ribotide (NMN) Synthetase (EC 2.4.2.12), encoded by NAMPT.
- H2O + Nicotinamide ribotide ⇌ Ammonia + Nicotinic acid mononucleotide in the cytosol. Nicotinamide-D-Ribonucleotide Amidohydrolase (EC 3.5.1.42), no gene assigned.
- Pyrophosphate + Nicotinic acid mononucleotide ⇌ Hydrogen Ion + Phosphoribosyl pyrophosphate + Nicotinic acid in the cytosol. Nicotinate D-Ribonucleotide:Pyrophosphate Phosphoribosyltransferase (EC 2.4.2.11), encoded by NAPRT or QPRT.
- Hydrogen Ion + Nicotinic acid + Ribose 1-phosphate → Phosphate + Nicotinate D-ribonucleoside in the cytosol. Nucleotide Phosphatase (EC 2.4.2.1), encoded by PNP.
- ATP + Nicotinate D-ribonucleoside → Hydrogen Ion + ADP + Nicotinic acid mononucleotide in the cytosol. Nicotinate D-Ribonucleoside Kinase (EC 2.7.1.173), no gene assigned.
- NADP [mitochondrion] + Hydrogen Ion [cytosol] + NADH [mitochondrion] → Hydrogen Ion [mitochondrion] + NADPH [mitochondrion] + NAD [mitochondrion]. NAD (P) Transhydrogenase (EC 1.6.1.2, 1.6.1.5), encoded by NNT or NNT.
- H2O + Nicotinic acid adenine dinucleotide ⇌ 2 Hydrogen Ion + AMP + Nicotinic acid mononucleotide in the cytosol. Deamino-NAD+ Nucleotidohydrolase (EC 3.6.1.9), encoded by (ENPP3 and NUDT12) or (ENPP1 and NUDT12).
- Hydrogen Ion + ATP + Nicotinic acid mononucleotide → Pyrophosphate + Nicotinic acid adenine dinucleotide in the cytosol. Nicotinate-Nucleotide Adenylyltransferase (EC 2.7.7.1, 2.7.7.18), encoded by NMNAT3 or NMNAT2 or NMNAT2 or NMNAT1.
- H2O + ATP + L-Glutamine + Nicotinic acid adenine dinucleotide → Hydrogen Ion + NAD + L-Glutamic acid + Pyrophosphate + AMP in the cytosol. NAD Synthase (Glutamine-Hydrolysing) (EC 6.3.5.1), encoded by NADSYN1.
- NAD + H2O → Hydrogen Ion + Niacinamide + Adenosine diphosphate ribose in the cytosol. NAD Nucleosidase (EC 3.2.2.5, 3.2.2.6, 3.5.1.-), encoded by CD38.
- H2O + NADP → NAD + Phosphate in the cytosol. Acid Phosphatase (EC 3.1.3.2), encoded by ACP3 or ACP5 or ACP4 or ACP1 or PXYLP1 or ACP6 or ACP7.

Genes: NAMPT, PNP, NNT, NAPRT, QPRT, ENPP3, NUDT12, ENPP1, NADK, NMNAT3, NMNAT2, NMNAT1, NADSYN1, CD38, ACP3, ACP5, ACP4, ACP1, PXYLP1, ACP6, ACP7